Cardiolipin Biosynthesis CL(20:4(5Z,8Z,11Z,14Z)/16:0/18:0/20:2(11Z,14Z)) (SMP0312673)

Organism: Mus musculus
Category: Metabolite Pathway / Metabolic

Summary:
Cardiolipin (CL) is an important component of the inner mitochondrial membrane where it constitutes about 20% of the total lipid composition. It is essential for the optimal function of numerous enzymes that are involved in mitochondrial energy metabolism (Wikipedia). Cardiolipin biosynthesis occurs mainly in the mitochondria, but there also exists an alternative synthesis route for CDP-diacylglycerol that takes place in the endoplasmic reticulum. This second route may supplement this pathway. All membrane-localized enzymes are coloured dark green in the image. First, dihydroxyacetone phosphate (or glycerone phosphate) from glycolysis is used by the cytosolic enzyme glycerol-3-phosphate dehydrogenase [NAD(+)] to synthesize sn-glycerol 3-phosphate. Second, the mitochondrial outer membrane enzyme glycerol-3-phosphate acyltransferase esterifies an acyl-group to the sn-1 position of sn-glycerol 3-phosphate to form 1-acyl-sn-glycerol 3-phosphate (lysophosphatidic acid or LPA). Third, the enzyme 1-acyl-sn-glycerol-3-phosphate acyltransferase converts LPA into phosphatidic acid (PA or 1,2-diacyl-sn-glycerol 3-phosphate) by esterifying an acyl-group to the sn-2 position of the glycerol backbone. PA is then transferred to the inner mitochondrial membrane to continue cardiolipin synthesis. Fourth, magnesium-dependent phosphatidate cytidylyltransferase catalyzes the conversion of PA into CDP-diacylglycerol. Fifth, CDP-diacylglycerol--glycerol-3-phosphate 3-phosphatidyltransferase synthesizes phosphatidylglycerophosphate (PGP). Sixth, phosphatidylglycerophosphatase and protein-tyrosine phosphatase dephosphorylates PGP to form phosphatidylglycerol (PG). Last, cardiolipin synthase catalyzes the synthesis of cardiolipin by transferring a phosphatidyl group from a second CDP-diacylglycerol to PG. It requires a divalent metal cation cofactor.

Reactions among these elements:
1. Cytidine triphosphate + PA(20:4(5Z,8Z,11Z,14Z)/16:0) => Pyrophosphate + CDP-DG(20:4(5Z,8Z,11Z,14Z)/16:0); catalyst: Phosphatidate cytidylyltransferase 2 (Cds2)
2. Dihydroxyacetone phosphate + NADH => Glycerol 3-phosphate + NAD; catalyst: Glycerol-3-phosphate dehydrogenase [NAD(+)], cytoplasmic (Gpd1)
3. CDP-DG(20:4(5Z,8Z,11Z,14Z)/16:0) + Glycerol 3-phosphate => PGP(20:4(5Z,8Z,11Z,14Z)/16:0) + Cytidine monophosphate; catalyst: CDP-diacylglycerol--glycerol-3-phosphate 3-phosphatidyltransferase, mitochondrial (Pgs1)
4. Arachidonyl-CoA + Glycerol 3-phosphate => Coenzyme A + LysoPA(20:4(5Z,8Z,11Z,14Z)/0:0); catalyst: Glycerol-3-phosphate acyltransferase (Gpam)

Proteins:
Glycerol-3-phosphate dehydrogenase [NAD(+)], cytoplasmic (Gpd1, P13707); Glycerol-3-phosphate dehydrogenase [NAD(+)], cytoplasmic (Gpd1, Q5DTS5); 1-Acyl-sn-glycerol-3-phosphate acyltransferase epsilon (Agpat5, Q9D1E8); 1-acyl-sn-glycerol-3-phosphate acyltransferase epsilon (Agpat5, Q8CGN6); Phosphatidate cytidylyltransferase 2 (Cds2, Q99L43); Phosphatidate cytidylyltransferase 2 (Cds2, Q6NSU1); CDP-diacylglycerol--glycerol-3-phosphate 3-phosphatidyltransferase, mitochondrial (Pgs1, Q8BHF7); CDP-diacylglycerol--glycerol-3-phosphate 3-phosphatidyltransferase, mitochondrial (Pgs1, Q8R4R7); Phosphatidylglycerophosphatase and protein-tyrosine phosphatase 1 (Ptpmt1, Q66GT5); Phosphatidylglycerophosphatase and protein-tyrosine phosphatase 1 (Ptpmt1, Q9D622); Glycerol-3-phosphate acyltransferase; Cardiolipin synthase

Genes in the diagram:
Gpam, Crls1

Metabolites:
Arachidonyl-CoA; CDP-DG(20:4(5Z,8Z,11Z,14Z)/16:0); Coenzyme A; Cytidine monophosphate; Cytidine triphosphate; Dihydroxyacetone phosphate; Glycerol 3-phosphate; Hydrogen Ion; LysoPA(20:4(5Z,8Z,11Z,14Z)/0:0); NAD; NADH; PA(20:4(5Z,8Z,11Z,14Z)/16:0); PG(16:0/16:0); PGP(20:4(5Z,8Z,11Z,14Z)/16:0); Phosphate; Pyrophosphate; Water

References:
PMID 3027100, PMID 3755721, PMID 3015943, PMID 1721057, PMID 16682971, PMID 16141072